Cardiolipin Biosynthesis CL(i-13:0/a-17:0/a-21:0/i-21:0) (SMP0055997, PW056915)

Organism: Homo sapiens
Category: Disease

Description
Cardiolipin (CL) is an important component of the inner mitochondrial membrane where it constitutes about 20% of the total lipid composition. It is essential for the optimal function of numerous enzymes that are involved in mitochondrial energy metabolism. (Wikipedia) Cardiolipin biosynthesis occurs mainly in the mitochondria, but there also exists an alternative synthesis route for CDP-diacylglycerol that takes place in the endoplasmic reticulum. This second route may supplement this pathway. All membrane-localized enzymes are coloured dark green in the image. First, dihydroxyacetone phosphate (or glycerone phosphate) from glycolysis is used by the cytosolic enzyme glycerol-3-phosphate dehydrogenase [NAD(+)] to synthesize sn-glycerol 3-phosphate. Second, the mitochondrial outer membrane enzyme glycerol-3-phosphate acyltransferase esterifies an acyl-group to the sn-1 position of sn-glycerol 3-phosphate to form 1-acyl-sn-glycerol 3-phosphate (lysophosphatidic acid or LPA). Third, the enzyme 1-acyl-sn-glycerol-3-phosphate acyltransferase converts LPA into phosphatidic acid (PA or 1,2-diacyl-sn-glycerol 3-phosphate) by esterifying an acyl-group to the sn-2 position of the glycerol backbone. PA is then transferred to the inner mitochondrial membrane to continue cardiolipin synthesis. Fourth, magnesium-dependent phosphatidate cytidylyltransferase catalyzes the conversion of PA into CDP-diacylglycerol. Fifth, CDP-diacylglycerol--glycerol-3-phosphate 3-phosphatidyltransferase synthesizes phosphatidylglycerophosphate (PGP). Sixth, phosphatidylglycerophosphatase and protein-tyrosine phosphatase dephosphorylates PGP to form phosphatidylglycerol (PG). Last, cardiolipin synthase catalyzes the synthesis of cardiolipin by transferring a phosphatidyl group from a second CDP-diacylglycerol to PG. It requires a divalent metal cation cofactor. Newly synthesized cardiolipins undergo remodeling, a process carried out by the enzyme tafazzin. A mutated tafazzin gene disrupts this post-synthetic remodeling and causes Barth syndrome (BTHS), an X-linked human disease (PMID: 16973164). BTHS patients seem to lack acyl specificity and consequently, many potential cardiolipin species can exist (PMID: 16226238).

Proteins
Phosphatidate cytidylyltransferase 2 (CDS2, O95674); Cardiolipin synthase (CRLS1, Q9UJA2); CDP-diacylglycerol--glycerol-3-phosphate 3-phosphatidyltransferase, mitochondrial (PGS1, Q32NB8); Glycerol-3-phosphate acyltransferase 1, mitochondrial (GPAM, Q9HCL2); Glycerol-3-phosphate dehydrogenase [NAD(+)], cytoplasmic (GPD1, P21695); Phosphatidylglycerophosphatase and protein-tyrosine phosphatase 1 (PTPMT1, Q8WUK0); 1-acyl-sn-glycerol-3-phosphate acyltransferase epsilon (AGPAT5, Q9NUQ2)

Metabolites
Anteisoheptadecanoyl-CoA; CDP-DG(a-21:0/i-21:0); CDP-DG(i-13:0/a-17:0); CL(i-13:0/a-17:0/a-21:0/i-21:0); Coenzyme A; Cytidine monophosphate; Cytidine triphosphate; Dihydroxyacetone phosphate; Glycerol 3-phosphate; Hydrogen Ion; Isotridecanoyl-CoA; LPA(i-13:0/0:0); NAD; NADH; PA(i-13:0/a-17:0); PG(i-13:0/a-17:0); PGP(i-13:0/a-17:0); Phosphate; Pyrophosphate; Water

Reactions
1. NADH + Dihydroxyacetone phosphate + Hydrogen Ion => NAD + Glycerol 3-phosphate; enzyme: Glycerol-3-phosphate dehydrogenase [NAD(+)], cytoplasmic (GPD1)
2. Isotridecanoyl-CoA + Glycerol 3-phosphate => Coenzyme A + LPA(i-13:0/0:0); enzyme: Glycerol-3-phosphate acyltransferase 1, mitochondrial (GPAM)
3. Anteisoheptadecanoyl-CoA + LPA(i-13:0/0:0) => Coenzyme A + PA(i-13:0/a-17:0); enzyme: 1-acyl-sn-glycerol-3-phosphate acyltransferase epsilon (AGPAT5)
4. Cytidine triphosphate + PA(i-13:0/a-17:0) => CDP-DG(i-13:0/a-17:0) + Pyrophosphate; enzyme: Phosphatidate cytidylyltransferase 2 (CDS2); EC 2.7.7.41
5. CDP-DG(i-13:0/a-17:0) + Glycerol 3-phosphate => Cytidine monophosphate + PGP(i-13:0/a-17:0); enzyme: CDP-diacylglycerol--glycerol-3-phosphate 3-phosphatidyltransferase, mitochondrial (PGS1); EC 2.7.8.5
6. Water + PGP(i-13:0/a-17:0) => PG(i-13:0/a-17:0) + Phosphate; enzyme: Phosphatidylglycerophosphatase and protein-tyrosine phosphatase 1 (PTPMT1)
7. CDP-DG(a-21:0/i-21:0) + PG(i-13:0/a-17:0) => Cytidine monophosphate + CL(i-13:0/a-17:0/a-21:0/i-21:0); enzyme: Cardiolipin synthase (CRLS1)

Linked pathways
Glycolysis via Dihydroxyacetone phosphate

References
PMID 16678169, PMID 21173190, PMID 22409430, PMID 18238778, PMID 16460752, PMID 24549054, PMID 7772607, PMID 14702039, PMID 17974005